A KEGG organism pathway
Organism: Lacticaseibacillus rhamnosus ATCC 8530 (Prokaryotes > Bacteria > Bacilli > Lacticaseibacillus)
Genes are placed on KEGG's reference pathway by orthology. The organism may not use every step.

Genes:
mraY (LRHK_1273): phospho-N-acetylmuramoyl-pentapeptide-transferas e [K01000; EC 2.7.8.13]
alr (LRHK_2561): alanine racemase [K01775; EC 5.1.1.1]
LRHK_154: D-alanine--D-alanine ligase family protein [K01921; EC 6.3.2.4]
murF (LRHK_2564): UDP-N-acetylmuramoyl-tripeptide--D-alanyl-D-alanine ligase family protein [K01929; EC 6.3.2.10]
murG (LRHK_1275): undecaprenyldiphospho-muramoylpentapeptide beta-N-acetylglucosaminyltransferase [K02563; EC 2.4.1.227]

Name of this pathway: Vancomycin resistance - Lacticaseibacillus rhamnosus ATCC 8530
KEGG pathway lra01502
Class: Human Diseases > Drug resistance: antimicrobial
